Riboflavin metabolism in Homo sapiens
Subsystem of blankName (saracardoso/Metabolic_Models), a genome-scale metabolic model of Homo sapiens. It holds 6 reactions and 13 genes.

1. MAR06509, EC 3.6.1.9, 3.6.1.18
   FAD + H2O → AMP + FMN + 2 H+  (cytosol)
   Genes: ENPP3 or ENPP1
   Evidence: PMID 11579996, 11946484, 1315502, 5636362, 8881717, 9211338 Closed in the default model.

2. MAR06507, EC 3.1.3.2
   FMN + H2O → Pi + riboflavin  (cytosol)
   Genes: ACP3 or ACP5 or ACP4 or ACP1 or PXYLP1 or ACP6 or ACP7
   Evidence: PMID 12623014, 14630025 Closed in the default model.

3. MAR06506, EC 2.7.1.26
   ATP + riboflavin → ADP + FMN + H+  (cytosol)
   Genes: RFK
   Evidence: PMID 12623014, 14630025

4. MAR06508, EC 2.7.7.2
   ATP + FMN + H+ → FAD + PPi  (cytosol)
   Genes: FLAD1 or LENEP
   Evidence: PMID 16643857, 2157358, 6298797

5. MAR06510, EC 1.5.1.38
   FAD + H+ + NADH → FADH2 + NAD+  (cytosol)
   Evidence: PMID 10620517 Closed in the default model.

6. MAR06511, EC 1.5.1.30
   FAD + H+ + NADPH → FADH2 + NADP+  (cytosol)
   Genes: BLVRB
   Evidence: PMID 10620517 Closed in the default model.